One subsystem of 394935.39 (emmamglass/ProbioticsAndWomensHealth), a genome-scale metabolic model of Chromobacterium haemolyticum: 4 reactions and 4 genes.
The model file names no subsystems; reactions are grouped by the subsystem or pathway that their identifiers have in BiGG, VMH, KEGG or MetaCyc, so a group may be only a fragment of its pathway.
The model names genes by KEGG entries, such as bxe:Bxe_A0172. These are probably homologs, not this organism's own genes.

reaction | equation | compartment | EC | gene rule | PMID
D-Glucuronolactone:NAD+ oxidoreductase | Glucurone + 2 H2O + NAD ⇌ D-Glucarate + NADH + 3 H+ | cytosol | 1.2.1.3 | bxe:Bxe_A0172 | -
rxn07486 | L-Ascorbate + Protein N-pros-phosphohistidine ⇌ L-Ascorbate 6-phosphate + Protein histidine | cytosol | 2.7.1.69 | ocn:CUC15_17000 | -
L-ascorbate 6-phosphate lactonase | L-Ascorbate 6-phosphate + H2O ⇌ 3-keto-L-gulonate-6-phosphate | cytosol | 3.1.1.- | pbk:Back11_20440 | -
Rxnqt-4142 | L-Galactose 1-phosphate + H2O → L-Galactose + Phosphate | cytosol | 3.1.3.-, 3.1.3.93 | ptx:ABW99_02530 | -

Subsystem: Ascorbate and aldarate metabolism